blankName (saracardoso/Metabolic_Models): Biopterin metabolism
Organism: Homo sapiens
27 reactions and 12 genes.

reaction | equation | compartment | EC | gene rule | PMID
MAR04160 | GTP + H2O -> 6-[(1S,2R)-1,2-dihydroxy-3-triphosphooxypropyl]-7,8-dihydropterin + formate + H+ | cytosol | 3.5.4.16 | GCH1 | 10727395
MAR04163 | 6-[(1S,2R)-1,2-dihydroxy-3-triphosphooxypropyl]-7,8-dihydropterin -> 6-pyruvoyltetrahydropterin + triphosphate | cytosol | 4.2.3.12 | PTS | 7493990
MAR04165 | 6-pyruvoyltetrahydropterin + 2 H+ + 2 NADPH <-> 2 NADP+ + tetrahydrobiopterin | cytosol | 1.1.1.153 | SPR | -
L-Tryptophan, Tetrahydrobiopterin:Oxygen Oxidoreductase (5-Hydroxylating) | O2 + tetrahydrobiopterin + tryptophan -> 5-hydroxy-L-tryptophan + dihydrobiopterin + H2O | cytosol | 1.14.16.4 | TPH1 or TPH2 | - Closed in the default model.
MAR04523 | dihydrobiopterin + H+ + NADPH -> NADP+ + tetrahydrobiopterin | cytosol | 1.5.1.34 | QDPR | 7317032 Closed in the default model.
MAR08740 | 5-methyl-THF + dihydrobiopterin -> 5,10-methylene-THF + H+ + tetrahydrobiopterin | cytosol | - | - | -
MAR04166 | 6-pyruvoyltetrahydropterin + H+ + NADPH -> 6-lactoyl-5,6,7,8-tetrahydropterin + NADP+ | cytosol | 1.1.1.153, 1.1.1.220 | SPR | 1883349, 2511841
MAR04167 | 6-lactoyl-5,6,7,8-tetrahydropterin + H+ + NADPH -> NADP+ + tetrahydrobiopterin | cytosol | 1.1.1.153 | SPR | 1883349
MAR04816 | 6-[(1S,2R)-1,2-dihydroxy-3-triphosphooxypropyl]-7,8-dihydropterin + 3 H2O -> dihydroneopterin + 2 H+ + 3 Pi | cytosol | 3.1.3.1 | ALPL or ALPP or ALPG or ALPI | 1730777 Closed in the default model.
MAR04817 | 2,5-diamino-6-(5-triphosphoryl-3,4-trihydroxy-2-oxopentyl)-amino-4-oxopyrimidine <-> 6-[(1S,2R)-1,2-dihydroxy-3-triphosphooxypropyl]-7,8-dihydropterin + H2O | cytosol | 3.5.4.16 | GCH1 | 10727395
MAR04833 | 2,5-diaminopyrimidine nucleoside triphosphate + formate + H+ <-> formamidopyrimidine nucleoside triphosphate + H2O | cytosol | 3.5.4.16 | GCH1 | 10727395
MAR04162 | GTP + H2O -> 6-[(1S,2R)-1,2-dihydroxy-3-triphosphooxypropyl]-7,8-dihydropterin + formate + H+ | nucleus | 3.5.4.16 | GCH1 | 10727395
MAR04818 | 2,5-diamino-6-(5-triphosphoryl-3,4-trihydroxy-2-oxopentyl)-amino-4-oxopyrimidine <-> 6-[(1S,2R)-1,2-dihydroxy-3-triphosphooxypropyl]-7,8-dihydropterin + H2O | nucleus | 3.5.4.16 | GCH1 | 10727395
MAR08738 | 6-[(1S,2R)-1,2-dihydroxy-3-triphosphooxypropyl]-7,8-dihydropterin -> 6-pyruvoyltetrahydropterin + triphosphate | nucleus | 4.2.3.12 | PTS | -
MAR08739 | 6-pyruvoyltetrahydropterin + 2 H+ + 2 NADPH -> 2 NADP+ + tetrahydrobiopterin | nucleus | 1.1.1.153 | SPR | -
MAR04834 | 2,5-diaminopyrimidine nucleoside triphosphate + formate + H+ <-> formamidopyrimidine nucleoside triphosphate + H2O | nucleus | 3.5.4.16 | GCH1 | 10727395
MAR04169 | GTP + H2O -> formamidopyrimidine nucleoside triphosphate | cytosol | 3.5.4.16 | GCH1 | 10727395
MAR04170 | GTP + H2O -> formamidopyrimidine nucleoside triphosphate | nucleus | 3.5.4.16 | GCH1 | 10727395
MAR04539 | 4alpha-hydroxytetrahydrobiopterin <-> H2O + O2-4a-cyclic-tetrahydrobiopterin | cytosol | 4.2.1.96 | PCBD2 or PCBD1 | 10727395, 8921004, 10727395, 10727395, 10727395
MAR04541 | O2-4a-cyclic-tetrahydrobiopterin <-> quinonoid dihydrobiopterin | cytosol | 4.2.1.96 | PCBD2 or PCBD1 | -
MAR04543 | 4alpha-hydroxytetrahydrobiopterin <-> H2O + quinonoid dihydrobiopterin | cytosol | 4.2.1.96 | PCBD2 or PCBD1 | 1988938, 1355046, 10727395
MAR04540 | 4alpha-hydroxytetrahydrobiopterin <-> H2O + O2-4a-cyclic-tetrahydrobiopterin | nucleus | 4.2.1.96 | PCBD2 or PCBD1 | 10727395, 8921004, 10727395, 10727395, 10727395
MAR04542 | O2-4a-cyclic-tetrahydrobiopterin <-> quinonoid dihydrobiopterin | nucleus | 4.2.1.96 | PCBD2 or PCBD1 | 8921004
MAR04544 | 4alpha-hydroxytetrahydrobiopterin <-> H2O + quinonoid dihydrobiopterin | nucleus | 4.2.1.96 | PCBD2 or PCBD1 | 1988938, 1355046, 10727395
MAR04835 | 2,5-diamino-6-(5-triphosphoryl-3,4-trihydroxy-2-oxopentyl)-amino-4-oxopyrimidine <-> 2,5-diaminopyrimidine nucleoside triphosphate | cytosol | 3.5.4.16 | GCH1 | 10727395
MAR04836 | 2,5-diamino-6-(5-triphosphoryl-3,4-trihydroxy-2-oxopentyl)-amino-4-oxopyrimidine <-> 2,5-diaminopyrimidine nucleoside triphosphate | nucleus | 3.5.4.16 | GCH1 | 10727395
MAR08538 | 4alpha-hydroxytetrahydrobiopterin -> dihydrobiopterin + H2O | cytosol | 4.2.1.96 | PCBD2 or PCBD1 | -